Glycerophospholipid metabolism in Staphylococcus aureus A9299 (part 1 of 2)
Subsystem of AGORA2 Staphylococcus aureus A9299, a genome-scale metabolic model of Staphylococcus aureus A9299, version 2.01. It holds 158 reactions and 22 genes.

1. anteisoheptadecanoyl-UDP-glucosyltransferase (monoglucosyl) (AIHDUDPMG)
   1,2-Dianteisoheptadecanoyl-sn-glycerol + UDPglucose <-> proton + Monoglucosyl-1,2 dianteisoheptadecanoylglycerol + UDP  (cytosol)
   Genes: SAKG_RS09625

2. anteisoheptadecanoyl-UDP-glucosyltransferase (diglucosyl) (AIHDUPDG)
   Monoglucosyl-1,2 dianteisoheptadecanoylglycerol + UDPglucose <-> Diglucosyl-1,2 dianteisoheptadecanoylglycerol + proton + UDP  (cytosol)
   Genes: SAKG_RS09625

3. 14-methyl-hexa-decanoyl-ACP[acyl-carrier-protein] transferase (AIHPDCOATA), EC 2.3.1.180
   14-methyl-hexa-decanoyl-ACP + Coenzyme A <-> acyl carrier protein + fa12coa,Anteiso-C17:0 CoA Anteisoheptadecanoyl-CoA  (cytosol)
   Genes: SAKG_RS09265

4. 2-methylbutanoyl-CoA[acyl-carrier-protein] transferase (2MBCOATA), EC 2.3.1.180
   2-methylbutanoyl-CoA(4-) + acyl carrier protein <-> 2-methylbutanoyl-ACP,2-methylbutyryl-ACP + Coenzyme A  (cytosol)
   Genes: SAKG_RS09265

5. 12-methyl-tetra-decanoyl-ACP[acyl-carrier-protein] transferase (AIPDCOATA), EC 2.3.1.180
   12-methyl-tetra-decanoyl-ACP + Coenzyme A <-> acyl carrier protein + fa4coa,Anteiso-C15:0 CoA Anteisopentadecanoyl-CoA  (cytosol)
   Genes: SAKG_RS09265

6. 2-methylpropionyl-CoA[acyl-carrier-protein] transferase (IBCOATA), EC 2.3.1.180
   acyl carrier protein + isobutyryl-CoA(4-) <-> 2-methylpropionyl-ACP,isobutyryl-ACP + Coenzyme A  (cytosol)
   Genes: SAKG_RS09265

7. 14-methyl-pentadecanoyl-ACP[acyl-carrier-protein] transferase (IHDCOATA), EC 2.3.1.180
   14-methyl-pentadecanoyl-ACP + Coenzyme A <-> acyl carrier protein + fa6coa,Iso-C16:0 CoA Isohexadecanoyl-CoA  (cytosol)
   Genes: SAKG_RS09265

8. 15-methyl-hexa-decanoyl-ACP[acyl-carrier-protein] transferase (IHPDCOATA), EC 2.3.1.180
   15-methyl-hexa-decanoyl-ACP + Coenzyme A <-> acyl carrier protein + fa11coa, Iso-C17:0 CoA Isoheptadecanoyl-CoA  (cytosol)
   Genes: SAKG_RS09265

9. 13-methyl-tetra-decanoyl-ACP[acyl-carrier-protein] transferase (IPDCOATA), EC 2.3.1.180
   13-methyl-tetra-decanoyl-ACP + Coenzyme A <-> acyl carrier protein + fa3coa,Iso-C15:0 CoA Isopentadecanoyl-CoA  (cytosol)
   Genes: SAKG_RS09265

10. 12-methyl-tridecanoyl-ACP[acyl-carrier-protein] transferase (ITDCOATA), EC 2.3.1.180
   12-methyl-tridecanoyl-ACP + Coenzyme A <-> acyl carrier protein + fa1coa,Iso-C14:0 CoA Isotetradecanoyl-CoA  (cytosol)
   Genes: SAKG_RS09265

11. 3-methylbutanoyl-CoA[acyl-carrier-protein] transferase (IVCOATA), EC 2.3.1.180
   acyl carrier protein + Isovaleryl-CoA <-> 3-methylbutanoyl-ACP,isovaleryl-ACP + Coenzyme A  (cytosol)
   Genes: SAKG_RS09265

12. hexadecanoyl-ACP[acyl-carrier-protein] transferase (PMTCOATA), EC 2.3.1.180
   Coenzyme A + Palmitoyl-ACP (n-C16:0ACP) <-> acyl carrier protein + Palmitoyl-CoA (n-C16:0CoA)  (cytosol)
   Genes: SAKG_RS09265

13. stearyl-ACP[acyl-carrier-protein] transferase (STCOATA), EC 2.3.1.180
   Coenzyme A + Octadecanoyl-ACP (n-C18:0ACP) <-> acyl carrier protein + Stearoyl-CoA (n-C18:0CoA)  (cytosol)
   Genes: SAKG_RS09265

14. tetradecanoyl-ACP[acyl-carrier-protein] transferase (TDCOATA), EC 2.3.1.180
   Coenzyme A + Myristoyl-ACP (n-C14:0ACP) <-> acyl carrier protein + Tetradecanoyl-CoA (n-C14:0CoA)  (cytosol)
   Genes: SAKG_RS09265

15. myristoyl-1-acylglycerol-3-phosphate O-acyltransferase (ACOAAGPAT140), EC 2.3.1.51
   1-tetradecanoyl-sn-glycerol 3-phosphate + Tetradecanoyl-CoA (n-C14:0CoA) -> Coenzyme A + 1,2-ditetradecanoyl-sn-glycerol 3-phosphate  (cytosol)
   Genes: SAKG_RS12455

16. CDP-diacylglycerol synthetase (n-C14:0) (DASYN140), EC 2.7.7.41
   CTP + proton + 1,2-ditetradecanoyl-sn-glycerol 3-phosphate -> CDP-1,2-ditetradecanoylglycerol + Diphosphate  (cytosol)
   Genes: SAKG_RS09110

17. Phosphatidylglycerol synthase (n-C14:0) (PGSA140), EC 2.7.8.5
   CDP-1,2-ditetradecanoylglycerol + Glycerol 3-phosphate -> CMP + proton + Phosphatidylglycerophosphate (ditetradecanoyl, n-C14:0)  (cytosol)
   Genes: SAKG_RS09000

18. stearoyl-1-acylglycerol-3-phosphate O-acyltransferase (ACOAAGPAT180), EC 2.3.1.51
   1-octadecanoyl-sn-glycerol 3-phosphate + Stearoyl-CoA (n-C18:0CoA) -> Coenzyme A + 1,2-dioctadecanoyl-sn-glycerol 3-phosphate  (cytosol)
   Genes: SAKG_RS12455

19. CDP-diacylglycerol synthetase (n-C18:0) (DASYN180), EC 2.7.7.41
   CTP + proton + 1,2-dioctadecanoyl-sn-glycerol 3-phosphate -> CDP-1,2-dioctadecanoylglycerol + Diphosphate  (cytosol)
   Genes: SAKG_RS09110

20. Phosphatidylglycerol synthase (n-C18:0) (PGSA180), EC 2.7.8.5
   CDP-1,2-dioctadecanoylglycerol + Glycerol 3-phosphate -> CMP + proton + Phosphatidylglycerophosphate (dioctadecanoyl, n-C18:0)  (cytosol)
   Genes: SAKG_RS09000

21. phosphatidylglycerol phosphate phosphatase (n-C18:0) (PGPP180), EC 3.1.3.27
   Water + Phosphatidylglycerophosphate (dioctadecanoyl, n-C18:0) -> Phosphatidylglycerol (dioctadecanoyl, n-C18:0) + hydrogenphosphate  (cytosol)

22. stearoyl-cardiolipin synthase (CLPNS180), EC 2.7.8.-
   2 Phosphatidylglycerol (dioctadecanoyl, n-C18:0) <-> cardiolipin (tetraoctadecanoyl, n-C18:0) + Glycerol  (cytosol)
   Genes: SAKG_RS07975 or SAKG_RS08830

23. myristoyl-cardiolipin synthase (CLPNS140), EC 2.7.8.-
   2 Phosphatidylglycerol (ditetradecanoyl, n-C14:0) <-> cardiolipin (tetratetradecanoyl, n-C14:0) + Glycerol  (cytosol)
   Genes: SAKG_RS07975 or SAKG_RS08830

24. palmitoyl-cardiolipin synthase (CLPNS160), EC 2.7.8.-
   2 Phosphatidylglycerol (dihexadecanoyl, n-C16:0) <-> cardiolipin (tetrahexadecanoyl, n-C16:0) + Glycerol  (cytosol)
   Genes: SAKG_RS08830 or SAKG_RS07975

25. anteisopentadecanoyl-cardiolipin synthase (CLPNSAI15), EC 2.7.8.-
   2 Phosphatidylglycerol (12-methyl-tetradecanoyl, anteiso-C15) <-> cardiolipin (12-methyl-tetradecanoyl, anteiso-C15) + Glycerol  (cytosol)
   Genes: SAKG_RS07975 or SAKG_RS08830

26. anteisoheptadecanoyl-cardiolipin synthase (CLPNSAI17), EC 2.7.8.-
   2 Phosphatidylglycerol (14-methyl-hexadecanoyl, anteiso-C17) <-> cardiolipin (14-methyl-hexadecanoyl, anteiso-C17) + Glycerol  (cytosol)
   Genes: SAKG_RS08830 or SAKG_RS07975

27. isotetradecanoyl-cardiolipin synthase (CLPNSI14), EC 2.7.8.-
   2 Phosphatidylglycerol (12-methyltridecanoyl, iso-C14) <-> cardiolipin (12-methyl-tridecanoyl, iso-C14) + Glycerol  (cytosol)
   Genes: SAKG_RS08830 or SAKG_RS07975

28. isopentadecanoyl-cardiolipin synthase (CLPNSI15), EC 2.7.8.-
   2 Phosphatidylglycerol (13-methyltetradecanoyl, iso-C15) <-> cardiolipin (13-methyl-tetradecanoyl, iso-C15) + Glycerol  (cytosol)
   Genes: SAKG_RS07975 or SAKG_RS08830

29. isohexadecanoyl-cardiolipin synthase (CLPNSI16), EC 2.7.8.-
   2 Phosphatidylglycerol (14-methylpentadecanoyl, iso-C16) <-> cardiolipin (14-methyl-pentadecanoyl, iso-C16) + Glycerol  (cytosol)
   Genes: SAKG_RS07975 or SAKG_RS08830

30. isoheptadecanoyl-cardiolipin synthase (CLPNSI17), EC 2.7.8.-
   2 Phosphatidylglycerol (15-methyl-hexadecanoyl, iso-C17) <-> cardiolipin (15-methyl-hexadecanoyl, iso-C17) + Glycerol  (cytosol)
   Genes: SAKG_RS08830 or SAKG_RS07975

31. Glycerol Kinase (GLYK), EC 2.7.1.30
   ATP + Glycerol -> ADP + Glycerol 3-phosphate + proton  (cytosol)
   Genes: SAKG_RS08920

32. glycerol-3-phosphate acyltransferase (C12:0) (G3PAT120), EC 2.3.1.15
   Dodecanoyl-ACP (n-C12:0ACP) + Glycerol 3-phosphate -> 1-acyl-sn-glycerol 3-phosphate(2-) + acyl carrier protein  (cytosol)
   Genes: SAKG_RS09270 and SAKG_RS08670

33. 1-tetradecanoyl-sn-glycerol 3-phosphate O-acyltransferase (n-C12:0) (AGPAT120), EC 2.3.1.51
   1-acyl-sn-glycerol 3-phosphate(2-) + Dodecanoyl-ACP (n-C12:0ACP) -> acyl carrier protein + 1,2-didodecanoyl-sn-glycerol 3-phosphate  (cytosol)
   Genes: SAKG_RS12455

34. CDP-diacylglycerol synthetase (n-C12:0) (DASYN120), EC 2.7.7.41
   CTP + proton + 1,2-didodecanoyl-sn-glycerol 3-phosphate -> CDP-1,2-didodecanoylglycerol + Diphosphate  (cytosol)
   Genes: SAKG_RS09110

35. Phosphatidylglycerol synthase (n-C12:0) (PGSA120), EC 2.7.8.5
   CDP-1,2-didodecanoylglycerol + Glycerol 3-phosphate -> CMP + proton + Phosphatidylglycerophosphate (didodecanoyl, n-C12:0)  (cytosol)
   Genes: SAKG_RS09000

36. Lysophospholipase L1 (2-acylglycerophosphotidate, n-C12:0) (LPLIPAL1A120), EC 3.1.1.5
   1-acyl-sn-glycerol 3-phosphate(2-) + Water -> laurate + Glycerol 3-phosphate + proton  (cytosol)
   Genes: SAKG_RS12630 or SAKG_RS08910

37. glycerol-3-phosphate acyltransferase (C14:0) (G3PAT140), EC 2.3.1.15
   Glycerol 3-phosphate + Myristoyl-ACP (n-C14:0ACP) -> 1-tetradecanoyl-sn-glycerol 3-phosphate + acyl carrier protein  (cytosol)
   Genes: SAKG_RS09270 and SAKG_RS08670

38. 1-tetradecanoyl-sn-glycerol 3-phosphate O-acyltransferase (n-C14:0) (AGPAT140), EC 2.3.1.51
   1-tetradecanoyl-sn-glycerol 3-phosphate + Myristoyl-ACP (n-C14:0ACP) -> acyl carrier protein + 1,2-ditetradecanoyl-sn-glycerol 3-phosphate  (cytosol)
   Genes: SAKG_RS12455

39. Lysophospholipase L1 (2-acylglycerophosphotidate, n-C14:0) (LPLIPAL1A140), EC 3.1.1.5
   1-tetradecanoyl-sn-glycerol 3-phosphate + Water -> Glycerol 3-phosphate + proton + tetradecanoate (n-C14:0)  (cytosol)
   Genes: SAKG_RS12630 or SAKG_RS08910

40. glycerol-3-phosphate acyltransferase (C14:1) (G3PAT141), EC 2.3.1.15
   Glycerol 3-phosphate + cis-tetradec-7-enoyl-[acyl-carrier protein] (n-C14:1) -> 1-tetradec-7-enoyl-sn-glycerol 3-phosphate + acyl carrier protein  (cytosol)
   Genes: SAKG_RS09270 and SAKG_RS08670

41. 1-tetradec-7-enoyl-sn-glycerol 3-phosphate O-acyltransferase (n-C14:1) (AGPAT141), EC 2.3.1.51
   1-tetradec-7-enoyl-sn-glycerol 3-phosphate + cis-tetradec-7-enoyl-[acyl-carrier protein] (n-C14:1) -> acyl carrier protein + 1,2-ditetradec-7-enoyl-sn-glycerol 3-phosphate  (cytosol)
   Genes: SAKG_RS12455

42. CDP-diacylglycerol synthetase (n-C14:1) (DASYN141), EC 2.7.7.41
   CTP + proton + 1,2-ditetradec-7-enoyl-sn-glycerol 3-phosphate -> CDP-1,2-ditetradec-7-enoylglycerol + Diphosphate  (cytosol)
   Genes: SAKG_RS09110

43. Phosphatidylglycerol synthase (n-C14:1) (PGSA141), EC 2.7.8.5
   CDP-1,2-ditetradec-7-enoylglycerol + Glycerol 3-phosphate -> CMP + proton + Phosphatidylglycerophosphate (ditetradec-7-enoyl, n-C14:1)  (cytosol)
   Genes: SAKG_RS09000

44. Lysophospholipase L1 (2-acylglycerophosphotidate, n-C14:1) (LPLIPAL1A141), EC 3.1.1.5
   1-tetradec-7-enoyl-sn-glycerol 3-phosphate + Water -> Glycerol 3-phosphate + proton + tetradecenoate (n-C14:1)  (cytosol)
   Genes: SAKG_RS08910 or SAKG_RS12630

45. glycerol-3-phosphate acyltransferase (C16:0) (G3PAT160), EC 2.3.1.15
   Glycerol 3-phosphate + Palmitoyl-ACP (n-C16:0ACP) -> 1-hexadecanoyl-sn-glycerol 3-phosphate + acyl carrier protein  (cytosol)
   Genes: SAKG_RS09270 and SAKG_RS08670

46. palmitoyl-1-acylglycerol-3-phosphate O-acyltransferase (ACOAAGPAT160), EC 2.3.1.51
   1-hexadecanoyl-sn-glycerol 3-phosphate + Palmitoyl-CoA (n-C16:0CoA) -> Coenzyme A + 1,2-dihexadecanoyl-sn-glycerol 3-phosphate  (cytosol)
   Genes: SAKG_RS12455

47. CDP-diacylglycerol synthetase (n-C16:0) (DASYN160), EC 2.7.7.41
   CTP + proton + 1,2-dihexadecanoyl-sn-glycerol 3-phosphate -> CDP-1,2-dihexadecanoylglycerol + Diphosphate  (cytosol)
   Genes: SAKG_RS09110

48. Phosphatidylglycerol synthase (n-C16:0) (PGSA160), EC 2.7.8.5
   CDP-1,2-dihexadecanoylglycerol + Glycerol 3-phosphate -> CMP + proton + Phosphatidylglycerophosphate (dihexadecanoyl, n-C16:0)  (cytosol)
   Genes: SAKG_RS09000

49. 1-hexadecanoyl-sn-glycerol 3-phosphate O-acyltransferase (n-C16:0) (AGPAT160), EC 2.3.1.51
   1-hexadecanoyl-sn-glycerol 3-phosphate + Palmitoyl-ACP (n-C16:0ACP) -> acyl carrier protein + 1,2-dihexadecanoyl-sn-glycerol 3-phosphate  (cytosol)
   Genes: SAKG_RS12455

50. Lysophospholipase L1 (2-acylglycerophosphotidate, n-C16:0) (LPLIPAL1A160), EC 3.1.1.5
   1-hexadecanoyl-sn-glycerol 3-phosphate + Water -> Glycerol 3-phosphate + proton + Hexadecanoate (n-C16:0)  (cytosol)
   Genes: SAKG_RS08910 or SAKG_RS12630

51. glycerol-3-phosphate acyltransferase (C16:1) (G3PAT161), EC 2.3.1.15
   Glycerol 3-phosphate + cis-hexadec-9-enoyl-[acyl-carrier protein] (n-C16:1) -> 1-hexadec-9-enoyl-sn-glycerol 3-phosphate + acyl carrier protein  (cytosol)
   Genes: SAKG_RS08670 and SAKG_RS09270

52. 1-hexadec-7-enoyl-sn-glycerol 3-phosphate O-acyltransferase (n-C16:1) (AGPAT161), EC 2.3.1.51
   1-hexadec-9-enoyl-sn-glycerol 3-phosphate + cis-hexadec-9-enoyl-[acyl-carrier protein] (n-C16:1) -> acyl carrier protein + 1,2-dihexadec-9-enoyl-sn-glycerol 3-phosphate  (cytosol)
   Genes: SAKG_RS12455

53. CDP-diacylglycerol synthetase (n-C16:1) (DASYN161), EC 2.7.7.41
   CTP + proton + 1,2-dihexadec-9-enoyl-sn-glycerol 3-phosphate -> CDP-1,2-dihexadec-9-enoylglycerol + Diphosphate  (cytosol)
   Genes: SAKG_RS09110

54. Phosphatidylglycerol synthase (n-C16:1) (PGSA161), EC 2.7.8.5
   CDP-1,2-dihexadec-9-enoylglycerol + Glycerol 3-phosphate -> CMP + proton + Phosphatidylglycerophosphate (dihexadec-9-enoyl, n-C16:1)  (cytosol)
   Genes: SAKG_RS09000

55. Lysophospholipase L1 (2-acylglycerophosphotidate, n-C16:1) (LPLIPAL1A161), EC 3.1.1.5
   1-hexadec-9-enoyl-sn-glycerol 3-phosphate + Water -> Glycerol 3-phosphate + proton + Hexadecenoate (n-C16:1)  (cytosol)
   Genes: SAKG_RS12630 or SAKG_RS08910

56. glycerol-3-phosphate acyltransferase (C18:0) (G3PAT180), EC 2.3.1.15
   Glycerol 3-phosphate + Octadecanoyl-ACP (n-C18:0ACP) -> 1-octadecanoyl-sn-glycerol 3-phosphate + acyl carrier protein  (cytosol)
   Genes: SAKG_RS09270 and SAKG_RS08670

57. 1-octadecanoyl-sn-glycerol 3-phosphate O-acyltransferase (n-C18:0) (AGPAT180), EC 2.3.1.51
   1-octadecanoyl-sn-glycerol 3-phosphate + Octadecanoyl-ACP (n-C18:0ACP) -> acyl carrier protein + 1,2-dioctadecanoyl-sn-glycerol 3-phosphate  (cytosol)
   Genes: SAKG_RS12455

58. Lysophospholipase L1 (2-acylglycerophosphotidate, n-C18:0) (LPLIPAL1A180), EC 3.1.1.5
   1-octadecanoyl-sn-glycerol 3-phosphate + Water -> Glycerol 3-phosphate + proton + octadecanoate (n-C18:0)  (cytosol)
   Genes: SAKG_RS12630 or SAKG_RS08910

59. glycerol-3-phosphate acyltransferase (C18:1) (G3PAT181), EC 2.3.1.15
   Glycerol 3-phosphate + cis-octadec-11-enoyl-[acyl-carrier protein] (n-C18:1) -> 1-octadec-11-enoyl-sn-glycerol 3-phosphate + acyl carrier protein  (cytosol)
   Genes: SAKG_RS08670 and SAKG_RS09270

60. 1-octadec-7-enoyl-sn-glycerol 3-phosphate O-acyltransferase (n-C18:1) (AGPAT181), EC 2.3.1.51
   1-octadec-11-enoyl-sn-glycerol 3-phosphate + cis-octadec-11-enoyl-[acyl-carrier protein] (n-C18:1) -> acyl carrier protein + 1,2-dioctadec-11-enoyl-sn-glycerol 3-phosphate  (cytosol)
   Genes: SAKG_RS12455

61. CDP-diacylglycerol synthetase (n-C18:1) (DASYN181), EC 2.7.7.41
   CTP + proton + 1,2-dioctadec-11-enoyl-sn-glycerol 3-phosphate -> CDP-1,2-dioctadec-11-enoylglycerol + Diphosphate  (cytosol)
   Genes: SAKG_RS09110

62. Phosphatidylglycerol synthase (n-C18:1) (PGSA181), EC 2.7.8.5
   CDP-1,2-dioctadec-11-enoylglycerol + Glycerol 3-phosphate -> CMP + proton + Phosphatidylglycerophosphate (dioctadec-11-enoyl, n-C18:1)  (cytosol)
   Genes: SAKG_RS09000

63. Lysophospholipase L1 (2-acylglycerophosphotidate, n-C18:1) (LPLIPAL1A181), EC 3.1.1.5
   1-octadec-11-enoyl-sn-glycerol 3-phosphate + Water -> Glycerol 3-phosphate + proton + octadecenoate (n-C18:1)  (cytosol)
   Genes: SAKG_RS08910 or SAKG_RS12630

64. anteisopentadecanoyl-glycerol-3-phosphate O-acyltransferase (G3PATAI15), EC 2.3.1.15
   fa4coa,Anteiso-C15:0 CoA Anteisopentadecanoyl-CoA + Glycerol 3-phosphate + proton -> 1-anteisopentadecanoyl-sn-glycerol 3-phosphate (12-methyl-tetradecanoyl, anteiso-C15) + Coenzyme A  (cytosol)
   Genes: SAKG_RS09270 and SAKG_RS08670

65. anteisopentadecanoyl-1-acylglycerol-3-phosphate O-acyltransferase (ACOAAGPATAI15), EC 2.3.1.51
   1-anteisopentadecanoyl-sn-glycerol 3-phosphate (12-methyl-tetradecanoyl, anteiso-C15) + fa4coa,Anteiso-C15:0 CoA Anteisopentadecanoyl-CoA -> Coenzyme A + proton + 1,2-dianteisopentadecanoyl-sn-glycerol 3-phosphate (12-methyl-tetradecanoyl, anteiso-C15)  (cytosol)
   Genes: SAKG_RS12455

66. anteisopentadecanoyl-phosphatidate cytidylyltransferase (DASYNAI15), EC 2.7.7.41
   CTP + proton + 1,2-dianteisopentadecanoyl-sn-glycerol 3-phosphate (12-methyl-tetradecanoyl, anteiso-C15) -> CDP-1,2-dianteisopentadecanoylglycerol (12-methyl-tetradecanoyl, anteiso-C15) + Diphosphate  (cytosol)
   Genes: SAKG_RS09110

67. anteisopentadecanoyl-CDPdiacylglycerolsn-glycerol-3-phosphate 3-phosphatidyltransferase (PGSAAI15), EC 2.7.8.5
   CDP-1,2-dianteisopentadecanoylglycerol (12-methyl-tetradecanoyl, anteiso-C15) + Glycerol 3-phosphate -> CMP + proton + Phosphatidylglycerophosphate (12-methyl-tetradecanoyl, anteiso-C15)  (cytosol)
   Genes: SAKG_RS09000

68. anteisoheptadecanoyl-glycerol-3-phosphate O-acyltransferase (G3PATAI17), EC 2.3.1.15
   fa12coa,Anteiso-C17:0 CoA Anteisoheptadecanoyl-CoA + Glycerol 3-phosphate -> 1-anteisoheptadecanoyl-sn-glycerol 3-phosphate (14-methyl-hexadecanoyl, anteiso-C17) + Coenzyme A  (cytosol)
   Genes: SAKG_RS09270 and SAKG_RS08670

69. anteisoheptadecanoyl-1-acylglycerol-3-phosphate O-acyltransferase (ACOAAGPATAI17), EC 2.3.1.51
   1-anteisoheptadecanoyl-sn-glycerol 3-phosphate (14-methyl-hexadecanoyl, anteiso-C17) + fa12coa,Anteiso-C17:0 CoA Anteisoheptadecanoyl-CoA -> Coenzyme A + 1,2-dianteisoheptadecanoyl-sn-glycerol 3-phosphate (14-methyl-hexadecanoyl, anteiso-C17)  (cytosol)
   Genes: SAKG_RS12455

70. anteisoheptadecanoyl-phosphatidate cytidylyltransferase (DASYNAI17), EC 2.7.7.41
   CTP + proton + 1,2-dianteisoheptadecanoyl-sn-glycerol 3-phosphate (14-methyl-hexadecanoyl, anteiso-C17) -> CDP-1,2-dianteisoheptadecanoylglycerol (14-methyl-hexadecanoyl, anteiso-C17) + Diphosphate  (cytosol)
   Genes: SAKG_RS09110

71. anteisoheptadecanoyl-CDPdiacylglycerolsn-glycerol-3-phosphate 3-phosphatidyltransferase (PGSAAI17), EC 2.7.8.5
   CDP-1,2-dianteisoheptadecanoylglycerol (14-methyl-hexadecanoyl, anteiso-C17) + Glycerol 3-phosphate -> CMP + proton + Phosphatidylglycerophosphate (14-methyl-hexadecanoyl, anteiso-C17)  (cytosol)
   Genes: SAKG_RS09000

72. anteisoheptadecanoyl-Phosphatidylglycerophosphate phosphohydrolase (PGPPAI17), EC 3.1.3.27
   Water + Phosphatidylglycerophosphate (14-methyl-hexadecanoyl, anteiso-C17) -> Phosphatidylglycerol (14-methyl-hexadecanoyl, anteiso-C17) + hydrogenphosphate  (cytosol)

73. anteisoheptadecanoyl-CDPdiacylglycerol-serine O-phosphatidyltransferase (PSSAAI17), EC 2.7.8.8
   CDP-1,2-dianteisoheptadecanoylglycerol (14-methyl-hexadecanoyl, anteiso-C17) + L-serine -> CMP + proton + Phosphatidylserine (14-methyl-hexadecanoyl, anteiso-C17)  (cytosol)

74. anteisoheptadecanoyl-phosphatidylserine decarboxylase (PSDAI17), EC 4.1.1.65
   proton + Phosphatidylserine (14-methyl-hexadecanoyl, anteiso-C17) -> Carbon dioxide + Phosphatidylethanolamine (14-methyl-hexadecanoyl, anteiso-C17)  (cytosol)

75. isotetradecanoyl-glycerol-3-phosphate O-acyltransferase (G3PATI14), EC 2.3.1.15
   Glycerol 3-phosphate + proton + fa1coa,Iso-C14:0 CoA Isotetradecanoyl-CoA -> 1-isotetradecanoyl-sn-glycerol 3-phosphate (12-methyl-tridecanoyl, iso-C14) + Coenzyme A  (cytosol)
   Genes: SAKG_RS09270 and SAKG_RS08670

76. isotetradecanoyl-1-acylglycerol-3-phosphate O-acyltransferase (ACOAAGPATI14), EC 2.3.1.51
   1-isotetradecanoyl-sn-glycerol 3-phosphate (12-methyl-tridecanoyl, iso-C14) + fa1coa,Iso-C14:0 CoA Isotetradecanoyl-CoA -> Coenzyme A + proton + 1,2-diisotetradecanoyl-sn-glycerol 3-phosphate (12-methyl-tridecanoyl, iso-C14)  (cytosol)
   Genes: SAKG_RS12455

77. isotetradecanoyl-phosphatidate cytidylyltransferase (DASYNI14), EC 2.7.7.41
   CTP + proton + 1,2-diisotetradecanoyl-sn-glycerol 3-phosphate (12-methyl-tridecanoyl, iso-C14) -> CDP-1,2-diisotetradecanoylglycerol (12-methyl-tridecanoyl, iso-C14) + Diphosphate  (cytosol)
   Genes: SAKG_RS09110

78. isotetradecanoyl-CDPdiacylglycerolsn-glycerol-3-phosphate 3-phosphatidyltransferase (PGSAI14), EC 2.7.8.5
   CDP-1,2-diisotetradecanoylglycerol (12-methyl-tridecanoyl, iso-C14) + Glycerol 3-phosphate -> CMP + proton + Phosphatidylglycerophosphate (12-methyltridecanoyl, iso-C14)  (cytosol)
   Genes: SAKG_RS09000

79. isopentadecanoyl-glycerol-3-phosphate O-acyltransferase (G3PATI15), EC 2.3.1.15
   Glycerol 3-phosphate + proton + fa3coa,Iso-C15:0 CoA Isopentadecanoyl-CoA -> 1-isopentadecanoyl-sn-glycerol 3-phosphate (13-methyl-tetradecanoyl, iso-C15) + Coenzyme A  (cytosol)
   Genes: SAKG_RS09270 and SAKG_RS08670

80. isopentadecanoyl-1-acylglycerol-3-phosphate O-acyltransferase (ACOAAGPATI15), EC 2.3.1.51
   1-isopentadecanoyl-sn-glycerol 3-phosphate (13-methyl-tetradecanoyl, iso-C15) + fa3coa,Iso-C15:0 CoA Isopentadecanoyl-CoA -> Coenzyme A + proton + 1,2-diisopentadecanoyl-sn-glycerol 3-phosphate (13-methyl-tetradecanoyl, iso-C15)  (cytosol)
   Genes: SAKG_RS12455